iCTH665 (maranasgroup/iCTH669): Phenylalanine, tyrosine and tryptophan biosynthesis
Organism: an organism or community that the file does not name
10 reactions and 12 genes.
The model file names no subsystems; reactions are grouped by the subsystem or pathway that their identifiers have in BiGG, VMH, KEGG or MetaCyc, so a group may be only a fragment of its pathway.

reaction | equation | compartment | EC | gene rule | PMID
CHRS: Chorismate synthase | 5 O 1 Carboxyvinyl 3 phosphoshikimate c => Chorismate_c + Phosphate_c | cytosol | 4.2.3.5 | GenBank_chorismate_synthase_Clo1313_1491 | -
SERH: L-serine hydrolyase | Indoleglycerol phosphate c + L Serine c => Glyceraldehyde3 phosphate c + H2O_c + L Tryptophan c | cytosol | 4.2.1.20 | GenBank_tryptophan_synthase,_beta_subunit_Clo1313_0836 or GenBank_tryptophan_synthase,_alpha_subunit_Clo1313_0837 or GenBank_pyridoxal__phosphate_dependent_TrpB__like_enzyme_Clo1313_1046 | -
DPHS: 3-deoxy-7-phosphoheptulonate synthase | D Erythrose4 phosphate c + H2O_c + Phosphoenolpyruvate_c => DAHP_c + Phosphate_c | cytosol | 2.5.1.54 | GenBank_phospho__2__dehydro__3__deoxyheptonate_aldolase_Clo1313_1340 or GenBank_phospho__2__dehydro__3__deoxyheptonate_aldolase_Clo1313_2468 | -
DQDH: 3-deydroquinate dehydratase | 5 Dehydroquinate c <=> 3 Dehydroshikimate c + H2O_c | cytosol | 4.2.1.10 | GenBank_3__dehydroquinate_dehydratase,_type_II_Clo1313_1371 | -
SKDH: Shikimate dehydrogenase | 3 Dehydroshikimate c + H plus c + NADPH_c => NADP_c + Shikimate_c | cytosol | 1.1.1.25, 1.1.1.282 | GenBank_shikimate_5__dehydrogenase_Clo1313_1366 | -
SKK: Shikimate kinase | ATP_c + Shikimate_c => ADP_c + H plus c + 3 phosphoshikimate c | cytosol | 2.7.1.71 | GenBank_shikimate_kinase_Clo1313_0068 or GenBank_Shikimate_kinase_Clo1313_1492 | -
AROH: L-Arogenate hydro-lyase | Pretyrosine_c + H plus c => CO2_c + H2O_c + L Phenylalanine c | cytosol | 4.2.1.51, 4.2.1.91 | GenBank_Prephenate_dehydratase_Clo1313_2933 | -
QUOR: L-quinate:NADP+ 3-oxidoreductase | 5 Dehydroquinate c + H plus c + NADPH_c => NADP_c + Quinate_c | cytosol | 1.1.1.282 | GenBank_shikimate_5__dehydrogenase_Clo1313_1366 | -
SHOR: shikimate:NAD+ 3-oxidoreductase | 3 Dehydroshikimate c + H plus c + NADH_c => NAD_c + Shikimate_c | cytosol | 1.1.1.282 | GenBank_shikimate_5__dehydrogenase_Clo1313_1366 | -
PRAI: Phosphoribosylanthranilate isomerase | N 5 phosphoribosyl anthranilate c <=> 1 2 carboxyphenylamino 1 deoxyribulose 5 phosphate c | cytosol | 5.3.1.24 | GenBank_Phosphoribosylanthranilate_isomerase_Clo1313_1348 | -

Genes: GenBank_Prephenate_dehydratase_Clo1313_2933, GenBank_chorismate_synthase_Clo1313_1491, GenBank_phospho__2__dehydro__3__deoxyheptonate_aldolase_Clo1313_1340, GenBank_phospho__2__dehydro__3__deoxyheptonate_aldolase_Clo1313_2468, GenBank_shikimate_5__dehydrogenase_Clo1313_1366, GenBank_tryptophan_synthase,_beta_subunit_Clo1313_0836, GenBank_tryptophan_synthase,_alpha_subunit_Clo1313_0837, GenBank_pyridoxal__phosphate_dependent_TrpB__like_enzyme_Clo1313_1046, GenBank_3__dehydroquinate_dehydratase,_type_II_Clo1313_1371, GenBank_Phosphoribosylanthranilate_isomerase_Clo1313_1348, GenBank_shikimate_kinase_Clo1313_0068, GenBank_Shikimate_kinase_Clo1313_1492